bja00790 in an organism or community that the file does not name
Subsystem of temp_beforeGIMME (diCenzo-Lab/011_2023_Soybean_FBA), a genome-scale metabolic model of an organism or community that the file does not name. It holds 15 reactions and 9 genes.
The model file names no subsystems; reactions are grouped by the subsystem or pathway that their identifiers have in BiGG, VMH, KEGG or MetaCyc, so a group may be only a fragment of its pathway.

reaction | equation | compartment | EC | gene rule | PMID
Bacteroid_ADCS | Bacteroid_chor + Bacteroid_gln__L => Bacteroid_4adcho + Bacteroid_glu__L | cytosol | - | Bacteroid_bll2091 and Bacteroid_bll2092 | -
Bacteroid_ADCL | Bacteroid_4adcho => Bacteroid_4abz + Bacteroid_h + Bacteroid_pyr | cytosol | - | - | -
Bacteroid_DHPS | Bacteroid_4abz + Bacteroid_6hmhpt <=> Bacteroid_dhpt + Bacteroid_h2o | cytosol | - | Bacteroid_bll3059 | -
Bacteroid_DHFS | Bacteroid_atp + Bacteroid_dhpt + Bacteroid_glu__L => Bacteroid_adp + Bacteroid_dhf + Bacteroid_h + Bacteroid_pi | cytosol | - | Bacteroid_blr0748 | -
Bacteroid_DHFR | Bacteroid_nadp + Bacteroid_thf <=> Bacteroid_dhf + Bacteroid_h + Bacteroid_nadph | cytosol | - | Bacteroid_bll6510 | -
Bacteroid_FOLR2 | Bacteroid_dhf + Bacteroid_nadp <=> Bacteroid_fol + Bacteroid_h + Bacteroid_nadph | cytosol | - | Bacteroid_bll6510 | -
Bacteroid_THFORy | 2 Bacteroid_nadp + Bacteroid_thf <=> Bacteroid_fol + 2 Bacteroid_h + 2 Bacteroid_nadph | cytosol | - | Bacteroid_bll6510 | -
Bacteroid_FAPNTPDH | Bacteroid_fpymntp + Bacteroid_h2o <=> Bacteroid_25dapymntp + Bacteroid_for + Bacteroid_h | cytosol | - | Bacteroid_bll5522 | -
Bacteroid_GDH | Bacteroid_25dapymntp <=> Bacteroid_daop | cytosol | - | Bacteroid_bll5522 | -
Bacteroid_AHDHPT | Bacteroid_daop => Bacteroid_ahdt + Bacteroid_h2o | cytosol | - | Bacteroid_bll5522 | -
Bacteroid_AKP1 | Bacteroid_ahdt + 3 Bacteroid_h2o => Bacteroid_dhnpt + 3 Bacteroid_pi | cytosol | - | Bacteroid_blr0534 | -
Bacteroid_DHNPA2 | Bacteroid_dhnpt => Bacteroid_6hmhpt + Bacteroid_gcald | cytosol | - | Bacteroid_bll3058 | -
Bacteroid_HPPK2 | Bacteroid_6hmhpt + Bacteroid_atp => Bacteroid_6hmhptpp + Bacteroid_amp + Bacteroid_h | cytosol | - | Bacteroid_bll3057 | -
Bacteroid_DHPS2 | Bacteroid_4abz + Bacteroid_6hmhptpp => Bacteroid_dhpt + Bacteroid_ppi | cytosol | - | Bacteroid_bll3059 | -
Bacteroid_GTP89H | Bacteroid_gtp + Bacteroid_h2o => Bacteroid_fpymntp | cytosol | - | Bacteroid_bll5522 | -

Genes: Bacteroid_bll2091, Bacteroid_bll2092, Bacteroid_bll5522, Bacteroid_blr0534, Bacteroid_bll6510, Bacteroid_blr0748, Bacteroid_bll3058, Bacteroid_bll3059, Bacteroid_bll3057